Transport, extracellular in Staphylococcus aureus subsp aureus 112808A (part 2 of 2)
Subsystem of AGORA2 Staphylococcus aureus subsp aureus 112808A, a genome-scale metabolic model of Staphylococcus aureus subsp aureus 112808A, version 2.01. It holds 184 reactions and 149 genes.

87. Glycyl-L-phenylalanine transport via ABC system (GLYPHEabc)
   ATP [cytosol] + Glycylphenylalanine [extracellular space] + Water [cytosol] -> ADP [cytosol] + Glycylphenylalanine [cytosol] + proton [cytosol] + hydrogenphosphate [cytosol]
   Genes: (M140OLGA_RS16440 or M140OLGA_RS16465) or (M140OLGA_RS16455 or M140OLGA_RS16430) or (M140OLGA_RS16460 or M140OLGA_RS16435) or M140OLGA_RS15230 or (M140OLGA_RS16470 or M140OLGA_RS08255 or M140OLGA_RS16445)

88. Glycyl-L-proline transport via ABC system (GLYPROabc)
   ATP [cytosol] + Glycylproline [extracellular space] + Water [cytosol] -> ADP [cytosol] + Glycylproline [cytosol] + proton [cytosol] + hydrogenphosphate [cytosol]
   Genes: (M140OLGA_RS16465 or M140OLGA_RS16440) or (M140OLGA_RS16455 or M140OLGA_RS16430) or (M140OLGA_RS16435 or M140OLGA_RS16460) or M140OLGA_RS15230 or (M140OLGA_RS16445 or M140OLGA_RS08255 or M140OLGA_RS16470)

89. Glycyl-L-tyrosine transport via ABC system (GLYTYRabc)
   ATP [cytosol] + Glycyl-L-tyrosine [extracellular space] + Water [cytosol] -> ADP [cytosol] + Glycyl-L-tyrosine [cytosol] + proton [cytosol] + hydrogenphosphate [cytosol]
   Genes: (M140OLGA_RS16440 or M140OLGA_RS16465) or (M140OLGA_RS16455 or M140OLGA_RS16430) or (M140OLGA_RS16460 or M140OLGA_RS16435) or M140OLGA_RS15230 or (M140OLGA_RS16470 or M140OLGA_RS08255 or M140OLGA_RS16445)

90. Glycine Reversible Transport via Proton Symport (GLYt2r)
   Glycine [extracellular space] + proton [extracellular space] <-> Glycine [cytosol] + proton [cytosol]
   Genes: 1137132.3.2191_7.peg or 1137132.3.949_7.peg

91. H2O Transport via Diffusion (H2Ot)
   Water [extracellular space] <-> Water [cytosol]

92. h2s transport (diffusion) (H2St)
   Hydrogen sulfide [extracellular space] <-> Hydrogen sulfide [cytosol]

93. Heme transport via ABC system (HEMEti), EC 3.6.3.41
   ATP [cytosol] + Water [cytosol] + Protoheme [extracellular space] -> ADP [cytosol] + proton [cytosol] + Protoheme [cytosol] + hydrogenphosphate [cytosol]
   Genes: (M140OLGA_RS12440 or M140OLGA_RS09795 or M140OLGA_RS08810) and M140OLGA_RS09790 and M140OLGA_RS09785

94. Mercury (Hg+2) ABC transporter (HG2abc)
   ATP [cytosol] + Water [cytosol] + Hg2+ [cytosol] -> ADP [cytosol] + proton [cytosol] + Hg2+ [extracellular space] + hydrogenphosphate [cytosol]
   Genes: M140OLGA_RS11290 or M140OLGA_RS17365 or M140OLGA_RS09525

95. Transport of L-Histidine by Y+ Transporter (HISCAT1)
   L-histidine [cytosol] <-> L-histidine [extracellular space]
   Genes: 1137132.3.526_16.peg

96. Hydroxymethylpyrimidine transport via ABC (HMPyrABC)
   4-Amino-5-hydroxymethyl-2-methylpyrimidine [extracellular space] + ATP [cytosol] + Water [cytosol] -> 4-Amino-5-hydroxymethyl-2-methylpyrimidine [cytosol] + ADP [cytosol] + proton [cytosol] + hydrogenphosphate [cytosol]
   Genes: 1137132.3.1605_29.peg or 1137132.3.1606_28.peg

97. L-isoleucine reversible transport via proton symport (ILEt2r)
   proton [extracellular space] + L-isoleucine [extracellular space] <-> proton [cytosol] + L-isoleucine [cytosol]
   Genes: M140OLGA_RS06910 or M140OLGA_RS12655 or M140OLGA_RS08465

98. Transport of L-Isoleucine  via Sodium Symport (ILEt4)
   L-isoleucine [extracellular space] + Sodium [extracellular space] -> L-isoleucine [cytosol] + Sodium [cytosol]
   Genes: 1137132.3.1686_27.peg or 1137132.3.508_27.peg

99. Inosine Transport in via Proton Symport, Reversible (INSt2)
   proton [extracellular space] + Inosine [extracellular space] <-> proton [cytosol] + Inosine [cytosol]
   Genes: M140OLGA_RS09270

100. Lactose transport via PEP:Pyr PTS (LACpts), EC 2.8.3.1
   Lactose [extracellular space] + Phosphoenolpyruvate [cytosol] -> Lactose 6-phosphate [cytosol] + Pyruvate [cytosol]
   Genes: M140OLGA_RS09860 or M140OLGA_RS09865 or M140OLGA_RS09860

101. L-leucine reversible transport via proton symport (LEUt2r)
   proton [extracellular space] + L-leucine [extracellular space] <-> proton [cytosol] + L-leucine [cytosol]
   Genes: M140OLGA_RS06910 or M140OLGA_RS08465 or M140OLGA_RS12655

102. Transport of L-Leucine via Sodium Symport (LEUt4)
   L-leucine [extracellular space] + Sodium [extracellular space] -> L-leucine [cytosol] + Sodium [cytosol]
   Genes: 1137132.3.1686_27.peg or 1137132.3.508_27.peg

103. L-lysine transport out via proton antiport (cytoplasm to extracellular) (LYSt3)
   proton [extracellular space] + L-lysine [cytosol] -> proton [cytosol] + L-lysine [extracellular space]
   Genes: M140OLGA_RS06385

104. L-Lactate Reversible Transport via Proton Symport (L_LACt2r)
   proton [extracellular space] + L-lactate [extracellular space] <-> proton [cytosol] + L-lactate [cytosol]
   Genes: M140OLGA_RS11890 or M140OLGA_RS07675

105. na1[c]/malate symporter (MALNAt)
   L-malate [extracellular space] + Sodium [extracellular space] <-> L-malate [cytosol] + Sodium [cytosol]
   Genes: M140OLGA_RS09560

106. L-malate reversible transport via proton symport (MALt2r)
   proton [extracellular space] + L-malate [extracellular space] <-> proton [cytosol] + L-malate [cytosol]
   Genes: M140OLGA_RS09560

107. maltohexaose transport via ABC system (MALTHXabc)
   ATP [cytosol] + Water [cytosol] + Maltohexaose [extracellular space] -> ADP [cytosol] + proton [cytosol] + Maltohexaose [cytosol] + hydrogenphosphate [cytosol]
   Genes: M140OLGA_RS08360 or M140OLGA_RS08355 or M140OLGA_RS08370 or M140OLGA_RS08365

108. Maltotriose transport via ABC system (MALTTRabc), EC 3.6.3
   ATP [cytosol] + Water [cytosol] + maltotriose [extracellular space] -> ADP [cytosol] + proton [cytosol] + maltotriose [cytosol] + hydrogenphosphate [cytosol]
   Genes: M140OLGA_RS08370 and M140OLGA_RS08360 and M140OLGA_RS08365 and M140OLGA_RS08355

109. maltose transport via ABC system (MALTabc), EC 3.6.3.19
   ATP [cytosol] + Water [cytosol] + Maltose [extracellular space] -> ADP [cytosol] + proton [cytosol] + Maltose [cytosol] + hydrogenphosphate [cytosol]
   Genes: M140OLGA_RS08370 or M140OLGA_RS08370 or (M140OLGA_RS08360 and M140OLGA_RS08365 and M140OLGA_RS08355)

110. maltose transport via PEP:Pyr PTS (MALTpts)
   Maltose [extracellular space] + Phosphoenolpyruvate [cytosol] -> Maltose 6-phosphate [cytosol] + Pyruvate [cytosol]
   Genes: unknown gene and M140OLGA_RS08230 and M140OLGA_RS12220 and M140OLGA_RS08230

111. Mannose-6-phosphate transport via phosphate antiport (MAN6Pt6_2)
   D-Mannose 6-phosphate [extracellular space] + 2 hydrogenphosphate [cytosol] -> D-Mannose 6-phosphate [cytosol] + 2 hydrogenphosphate [extracellular space]
   Genes: M140OLGA_RS08330

112. mannose transport via ABC transporter (MANabc)
   ATP [cytosol] + Water [cytosol] + D-Mannose [extracellular space] -> ADP [cytosol] + proton [cytosol] + D-Mannose [cytosol] + hydrogenphosphate [cytosol]

113. D-mannose transport via PEP:Pyr PTS (MANpts)
   D-Mannose [extracellular space] + Phosphoenolpyruvate [cytosol] -> D-Mannose 6-phosphate [cytosol] + Pyruvate [cytosol]
   Genes: M140OLGA_RS17010 and M140OLGA_RS17010 and unknown gene and M140OLGA_RS12220 and M140OLGA_RS17010

114. L-methionyl-L-alanine transport via ABC system (METALAabc)
   ATP [cytosol] + Water [cytosol] + L-methionyl-L-alanine [extracellular space] -> ADP [cytosol] + proton [cytosol] + L-methionyl-L-alanine [cytosol] + hydrogenphosphate [cytosol]
   Genes: (M140OLGA_RS16440 or M140OLGA_RS16465) or (M140OLGA_RS16430 or M140OLGA_RS16455) or (M140OLGA_RS16460 or M140OLGA_RS16435) or M140OLGA_RS15230 or (M140OLGA_RS16445 or M140OLGA_RS08255 or M140OLGA_RS16470)

115. D-methionine transport via ABC system (METDabc)
   ATP [cytosol] + Water [cytosol] + D-Methionine [extracellular space] -> ADP [cytosol] + proton [cytosol] + D-Methionine [cytosol] + hydrogenphosphate [cytosol]
   Genes: unknown gene and (M140OLGA_RS10700 or M140OLGA_RS13985) and (M140OLGA_RS13990 or M140OLGA_RS10705)

116. L-methionine S-oxide transport via ABC system (METSOX1abc)
   ATP [cytosol] + Water [cytosol] + L-Methionine Sulfoxide [extracellular space] -> ADP [cytosol] + proton [cytosol] + L-Methionine Sulfoxide [cytosol] + hydrogenphosphate [cytosol]
   Genes: (M140OLGA_RS13985 or M140OLGA_RS10700) and unknown gene and (M140OLGA_RS13990 or M140OLGA_RS10705)

117. L-methionine R-oxide transport via ABC system (METSOX2abc)
   ATP [cytosol] + Water [cytosol] + L-methionine-R-sulfoxide [extracellular space] -> ADP [cytosol] + proton [cytosol] + L-methionine-R-sulfoxide [cytosol] + hydrogenphosphate [cytosol]
   Genes: (M140OLGA_RS10700 or M140OLGA_RS13985) and unknown gene and (M140OLGA_RS13990 or M140OLGA_RS10705)

118. L-methionine transport via ABC system (METabc)
   ATP [cytosol] + Water [cytosol] + L-methionine [extracellular space] -> ADP [cytosol] + proton [cytosol] + L-methionine [cytosol] + hydrogenphosphate [cytosol]
   Genes: 1137132.3.1283_23.peg or 1137132.3.1284_24.peg or 1137132.3.1967_23.peg or 1137132.3.1968_24.peg or 1137132.3.1969_25.peg

119. L-methionine reversible transport via proton symport (METt2r)
   proton [extracellular space] + L-methionine [extracellular space] <-> proton [cytosol] + L-methionine [cytosol]
   Genes: 1137132.3.536.peg

120. Menaquinone Secretion/ Uptake (Menaquinone 8) (MK8t)
   Menaquinone 8 [cytosol] <-> Menaquinone 8 [extracellular space]

121. mannitol transport via PEP:Pyr PTS (MNLpts)
   D-Mannitol [extracellular space] + Phosphoenolpyruvate [cytosol] -> D-Mannitol 1-phosphate [cytosol] + Pyruvate [cytosol]
   Genes: M140OLGA_RS16145 and M140OLGA_RS16135 and M140OLGA_RS12220 and unknown gene and M140OLGA_RS16135

122. manganese transport via ABC system (MNabc), EC 3.6.3.35
   ATP [cytosol] + Water [cytosol] + Mn2+ [extracellular space] -> ADP [cytosol] + proton [cytosol] + Mn2+ [cytosol] + hydrogenphosphate [cytosol]
   Genes: M140OLGA_RS05690 and M140OLGA_RS05685 and unknown gene and M140OLGA_RS05695

123. manganese transport in via proton symport (MNt2)
   proton [extracellular space] + Mn2+ [extracellular space] -> proton [cytosol] + Mn2+ [cytosol]
   Genes: M140OLGA_RS12115

124. Menaquinone 7 secretion (MQN7te)
   Menaquinone 7 [cytosol] -> Menaquinone 7 [extracellular space]

125. Nicotinic acid transport by proton symport reversible (NACt2r)
   proton [cytosol] + Nicotinate [cytosol] <-> proton [extracellular space] + Nicotinate [extracellular space]

126. sodium transport out via proton antiport (NAt3)
   proton [extracellular space] + Sodium [cytosol] -> proton [cytosol] + Sodium [extracellular space]
   Genes: (M140OLGA_RS16540 or M140OLGA_RS05680 or M140OLGA_RS15095) or (M140OLGA_RS07565 and (M140OLGA_RS15095 or M140OLGA_RS05680 or M140OLGA_RS16540))

127. Nicotinamide transport by proton symport reversible (NCAMt2r)
   proton [cytosol] + Nicotinamide [cytosol] <-> proton [extracellular space] + Nicotinamide [extracellular space]

128. Transport of Ammonium ion (NH4tb), EC 3.2.1.18
   Ammonium [extracellular space] <-> Ammonium [cytosol]

129. nickel transport via ABC system (NIabc), EC 3.6.3.24
   ATP [cytosol] + Water [cytosol] + nickel [extracellular space] -> ADP [cytosol] + proton [cytosol] + nickel [cytosol] + hydrogenphosphate [cytosol]
   Genes: M140OLGA_RS09575

130. nitrate transport in via proton symport (NO3t2)
   proton [extracellular space] + Nitrate [extracellular space] -> proton [cytosol] + Nitrate [cytosol]
   Genes: M140OLGA_RS14840

131. nitrate transport in via nitrite antiport (NO3t7)
   Nitrite [cytosol] + Nitrate [extracellular space] -> Nitrite [extracellular space] + Nitrate [cytosol]
   Genes: 1137132.3.2142_15.peg

132. O2 transport in via diffusion (O2t5i)
   O2 [extracellular space] -> O2 [cytosol]

133. Lead (Pb+2) ABC transporter (PBt)
   ATP [cytosol] + Water [cytosol] + Lead [cytosol] -> ADP [cytosol] + proton [cytosol] + Lead [extracellular space] + hydrogenphosphate [cytosol]
   Genes: M140OLGA_RS17365 or M140OLGA_RS09525 or M140OLGA_RS11290

134. pimelate transport via diffusion, reversible (PIMEtr)
   Pimelate [extracellular space] <-> Pimelate [cytosol]

135. phosphate transport via ABC system (PIabc), EC 3.6.3.27
   ATP [cytosol] + Water [cytosol] + hydrogenphosphate [extracellular space] -> ADP [cytosol] + proton [cytosol] + 2 hydrogenphosphate [cytosol]
   Genes: M140OLGA_RS11645 and M140OLGA_RS11635 and M140OLGA_RS11630 and M140OLGA_RS11640

136. PIt6b irreversible (PIt6bi)
   proton [extracellular space] + hydrogenphosphate [extracellular space] -> proton [cytosol] + hydrogenphosphate [cytosol]
   Genes: M140OLGA_RS05850

137. PIt7ir
   3 Sodium [extracellular space] + hydrogenphosphate [extracellular space] -> 3 Sodium [cytosol] + hydrogenphosphate [cytosol]
   Genes: M140OLGA_RS07690

138. Pantothenate sodium symporter (PNTOt4)
   Sodium [extracellular space] + (R)-Pantothenate [extracellular space] -> Sodium [cytosol] + (R)-Pantothenate [cytosol]
   Genes: 1137132.3.2362_1.peg

139. Diphosphate export via proton symport (PPIt2e)
   proton [cytosol] + Diphosphate [cytosol] -> proton [extracellular space] + Diphosphate [extracellular space]
   Genes: M140OLGA_RS05850

140. Transport of Proline via Pat4 (PROPAT4te)
   L-proline [extracellular space] <-> L-proline [cytosol]
   Genes: M140OLGA_RS13735

141. L proline transport in via proton symport (PROt2)
   proton [extracellular space] + L-proline [extracellular space] -> proton [cytosol] + L-proline [cytosol]
   Genes: M140OLGA_RS13735

142. Na+/Proline-L Symporter (PROt4)
   Sodium [extracellular space] + L-proline [extracellular space] -> Sodium [cytosol] + L-proline [cytosol]
   Genes: M140OLGA_RS15920

143. Putrescine-ABC transport (PTRCabc), EC 3.6.3.31
   ATP [cytosol] + Water [cytosol] + Putrescine [extracellular space] -> ADP [cytosol] + proton [cytosol] + hydrogenphosphate [cytosol] + Putrescine [cytosol]
   Genes: M140OLGA_RS12135 and unknown genes and M140OLGA_RS12145 and M140OLGA_RS12130 and unknown gene and M140OLGA_RS12140

144. riboflavin transport in via proton symport reversible (RIBFLVt2r)
   proton [extracellular space] + Riboflavin [extracellular space] <-> proton [cytosol] + Riboflavin [cytosol]
   Genes: M140OLGA_RS13565

145. Riboflavin Transport (ATP Dependent) (RIBFLVt3)
   ATP [cytosol] + Water [cytosol] + Riboflavin [extracellular space] -> ADP [cytosol] + proton [cytosol] + hydrogenphosphate [cytosol] + Riboflavin [cytosol]
   Genes: 1137132.3.1874.peg

146. salicin transport via PEP:Pyr PTS (SALCpts)
   Phosphoenolpyruvate [cytosol] + Salicin [extracellular space] -> Pyruvate [cytosol] + Salicin 6-phosphate [cytosol]
   Genes: unknown genes and M140OLGA_RS12220 and unknown gene

147. D sorbitol transport via PEPPyr PTS (SBTpts)
   Phosphoenolpyruvate [cytosol] + D-glucitol [extracellular space] -> Pyruvate [cytosol] + D-Sorbitol 6-phosphate [cytosol]
   Genes: unknown genes and M140OLGA_RS12220 and unknown gene

148. L-serine reversible transport via proton symport (SERt2r)
   proton [extracellular space] + L-serine [extracellular space] <-> proton [cytosol] + L-serine [cytosol]
   Genes: M140OLGA_RS09030 or M140OLGA_RS15090

149. Siroheme transport via ABC system (SHEMEabc)
   ATP [cytosol] + Water [cytosol] + Siroheme [extracellular space] -> ADP [cytosol] + proton [cytosol] + hydrogenphosphate [cytosol] + Siroheme [cytosol]

150. sulfate transport in via proton symport (SO4t2)
   proton [extracellular space] + sulfate [extracellular space] <-> proton [cytosol] + sulfate [cytosol]

151. spermidine transport via ABC system (SPMDabc), EC 3.6.3.31
   ATP [cytosol] + Water [cytosol] + Spermidine [extracellular space] -> ADP [cytosol] + proton [cytosol] + hydrogenphosphate [cytosol] + Spermidine [cytosol]
   Genes: M140OLGA_RS12145 and M140OLGA_RS12130 and unknown gene and M140OLGA_RS12140 and unknown gene and M140OLGA_RS12135 and unknown gene

152. succinate transport via proton symport (SUCCt2r)
   proton [extracellular space] + Succinate [extracellular space] <-> proton [cytosol] + Succinate [cytosol]

153. sucrose transport via PEP:Pyr PTS (SUCpts), EC 2.7.1.69
   Phosphoenolpyruvate [cytosol] + Sucrose [extracellular space] -> Pyruvate [cytosol] + Sucrose 6-phosphate [cytosol]
   Genes: M140OLGA_RS14795 and unknown gene and M140OLGA_RS12220 and M140OLGA_RS14795

154. Thymidine Transport in via Proton Symport Reversible (THMDt2r)
   proton [extracellular space] + Thymidine [extracellular space] <-> proton [cytosol] + Thymidine [cytosol]
   Genes: M140OLGA_RS09270

155. Thymidine Transport in via Sodium Symport (THMDt4)
   Sodium [extracellular space] + Thymidine [extracellular space] -> Sodium [cytosol] + Thymidine [cytosol]
   Genes: M140OLGA_RS06870

156. thiamine transport via ABC system (THMabc)
   ATP [cytosol] + Water [cytosol] + Thiamin [extracellular space] -> ADP [cytosol] + proton [cytosol] + hydrogenphosphate [cytosol] + Thiamin [cytosol]

157. Thiamine Transprot (Passive - Red Blood Cell) (THMtrbc)
   Thiamin [extracellular space] <-> Thiamin [cytosol]

158. Trimethylamine N-oxide transport via proton symport, reversible (TMAOt2r)
   proton [extracellular space] + Trimethylamine N-oxide [extracellular space] <-> proton [cytosol] + Trimethylamine N-oxide [cytosol]

159. Trimethylamine transport via proton symport, reversible (TMAt2r)
   proton [extracellular space] + trimethylamine [extracellular space] <-> proton [cytosol] + trimethylamine [cytosol]

160. trehalose transport via PEP:Pyr PTS (TREpts), EC 2.7.1.69
   Phosphoenolpyruvate [cytosol] + Trehalose [extracellular space] -> Pyruvate [cytosol] + alpha,alpha-Trehalose 6-phosphate [cytosol]
   Genes: M140OLGA_RS14040 and unknown gene and M140OLGA_RS12220 and M140OLGA_RS14040

161. uracil transport in via proton symport (URAt2)
   proton [extracellular space] + uracil [extracellular space] -> proton [cytosol] + uracil [cytosol]
   Genes: M140OLGA_RS04905

162. Urea Transport via Facilitate Diffusion (UREAt)
   Urea [extracellular space] <-> Urea [cytosol]
   Genes: M140OLGA_RS07500

163. Uridine Transport in via Proton Symport Reversible (URIt2r)
   proton [extracellular space] + Uridine [extracellular space] <-> proton [cytosol] + Uridine [cytosol]
   Genes: M140OLGA_RS09270

164. Uridine Transport in via Sodium Symport (URIt4)
   Sodium [extracellular space] + Uridine [extracellular space] -> Sodium [cytosol] + Uridine [cytosol]
   Genes: M140OLGA_RS06870

165. L-valine reversible transport via proton symport (VALt2r)
   proton [extracellular space] + L-valine [extracellular space] <-> proton [cytosol] + L-valine [cytosol]
   Genes: M140OLGA_RS06910 or M140OLGA_RS12655 or M140OLGA_RS08465

166. L-Valine Transport in via Sodium Symport (VALt4)
   Sodium [extracellular space] + L-valine [extracellular space] -> Sodium [cytosol] + L-valine [cytosol]
   Genes: 1137132.3.1686_27.peg or 1137132.3.508_27.peg

167. xanthine transport in via proton symport (XANt2)
   proton [extracellular space] + Xanthine [extracellular space] -> proton [cytosol] + Xanthine [cytosol]
   Genes: 1137132.3.429.peg

168. zinc transport via ABC system (ZNabc), EC 3.6.3.5
   ATP [cytosol] + Water [cytosol] + Zinc [extracellular space] -> ADP [cytosol] + proton [cytosol] + hydrogenphosphate [cytosol] + Zinc [cytosol]
   Genes: M140OLGA_RS10225 and unknown gene and M140OLGA_RS10230

169. Major Facilitator (Mfs) Tcdb:2.A.18.6.3 (r1144)
   L-glutamate [extracellular space] + Sodium [extracellular space] -> L-glutamate [cytosol] + Sodium [cytosol]
   Genes: M140OLGA_RS07115

170. Free Diffusion (r1421)
   formaldehyde [extracellular space] <-> formaldehyde [cytosol]

171. Major Facilitator(MFS) TCDB:2.A.1.14.6 (r2137)
   Chloride [extracellular space] <-> Chloride [cytosol]

172. Adenosylcobalamin transport via ABC system (ADOCBLabc)
   Adenosylcobalamin [extracellular space] + ATP [cytosol] + Water [cytosol] -> Adenosylcobalamin [cytosol] + ADP [cytosol] + proton [cytosol] + hydrogenphosphate [cytosol]
   Genes: 1137132.3.239_55.peg

173. Release of B12 by SIMPle Diffusion (CBLTDe)
   Adenosylcobalamin [cytosol] -> Adenosylcobalamin [extracellular space]

174. Cob(1)alamin transport via ABC system (CBL1abc), EC 3.6.3.33
   ATP [cytosol] + Cob(I)alamin [extracellular space] + Water [cytosol] -> ADP [cytosol] + Cob(I)alamin [cytosol] + proton [cytosol] + hydrogenphosphate [cytosol]

175. Cobalamin secretion (CBl1te)
   Cob(I)alamin [cytosol] -> Cob(I)alamin [extracellular space]

176. Copper transport via ABC system (Cuabc), EC 3.6.3.4
   ATP [cytosol] + Cu2+ [extracellular space] + Water [cytosol] -> ADP [cytosol] + Cu2+ [cytosol] + proton [cytosol] + hydrogenphosphate [cytosol]
   Genes: M140OLGA_RS09525 or M140OLGA_RS17365 or M140OLGA_RS11290

177. Copper export via ATPase (Cut1), EC 3.6.3, 3.6.3.4
   ATP [cytosol] + Cu2+ [cytosol] + Water [cytosol] -> ADP [cytosol] + Cu2+ [extracellular space] + proton [cytosol] + hydrogenphosphate [cytosol]
   Genes: M140OLGA_RS11290 or M140OLGA_RS09525 or M140OLGA_RS17365

178. H+/K+ Gastric/Non-Gastric P-ATPase And ABC ATPase (HKt), EC 3.6.3.10, 3.6.3.12
   ATP [cytosol] + Water [cytosol] + potassium [extracellular space] -> ADP [cytosol] + proton [extracellular space] + potassium [cytosol] + hydrogenphosphate [cytosol]
   Genes: M140OLGA_RS16685 or M140OLGA_RS16690 or M140OLGA_RS16680

179. potassium transport via uniport reversible (facilitated diffusion) (Kt1r)
   potassium [extracellular space] <-> potassium [cytosol]

180. potassium proton antiporter irreversible (Kt3)
   proton [extracellular space] + potassium [cytosol] -> proton [cytosol] + potassium [extracellular space]
   Genes: M140OLGA_RS12200

181. magnesium transport via ABC system (MG2abc), EC 3.6.3.2
   ATP [cytosol] + Water [cytosol] + magnesium [extracellular space] -> ADP [cytosol] + proton [cytosol] + magnesium [cytosol] + hydrogenphosphate [cytosol]

182. magnesium transport in/out via permease (no H+) (MGt5)
   magnesium [cytosol] <-> magnesium [extracellular space]
   Genes: M140OLGA_RS14790 or M140OLGA_RS07125

183. D-ribose transport out via ABC system (RIBABCte)
   ATP [cytosol] + Water [cytosol] + D-ribose [cytosol] -> ADP [cytosol] + proton [cytosol] + hydrogenphosphate [cytosol] + D-ribose [extracellular space]
   Genes: unknown gene and M140OLGA_RS11425 and unknown genes

184. D-ribose transport via ABC system (RIBabc), EC 3.6.3.17
   ATP [cytosol] + Water [cytosol] + D-ribose [extracellular space] -> ADP [cytosol] + proton [cytosol] + hydrogenphosphate [cytosol] + D-ribose [cytosol]
   Genes: (M140OLGA_RS11425 and unknown genes or M140OLGA_RS11420